One subsystem of AGORA2 Escherichia coli MP021566 1, a genome-scale metabolic model of Escherichia coli MP021566 1, version 2.01: 29 reactions and 34 genes.

1. 4-amino-4-deoxychorismate synthase, EC 2.6.1.85
   chorismate + L-glutamine => 4-amino-4-deoxychorismate + L-glutamate  (cytosol)
   Genes: 1116138.3.2537_22.peg or 1116138.3.4241_21.peg

2. 4-aminobenzoate synthase, EC 4.1.3.38
   4-amino-4-deoxychorismate => 4-Aminobenzoate + H+ + Pyruvate  (cytosol)
   Genes: 1116138.3.1637.peg

3. dihydropteroate synthase, EC 2.5.1.15
   2-Amino-4-hydroxy-6-hydroxymethyl-7,8-dihydropteridine + 4-Aminobenzoate => Dihydropteroate + H2O  (cytosol)
   Genes: (WP_000764731.1 or ECMP0215661_RS04525) or WP_000445231.1

4. dihydrofolate synthase, EC 6.3.2.12
   ATP + Dihydropteroate + L-glutamate => ADP + 7,8-Dihydrofolate + H+ + phosphate  (cytosol)
   Genes: 1116138.3.3133_11_19.peg

5. dihydrofolate reductase, EC 1.5.1.3
   7,8-Dihydrofolate + NADP+ <=> Folate + NADPH  (cytosol)
   Genes: ECMP0215661_RS12465 or (WP_000624375.1 or ECMP0215661_RS20505)

6. Dihydrofolate Reductase, EC 1.5.1.3
   7,8-Dihydrofolate + H+ + NADPH <=> NADP+ + 5,6,7,8-Tetrahydrofolate  (cytosol)
   Genes: 1116138.3.479_12.peg

7. 5-Formyltetrahydrofolate:L-glutamate N-formiminotransferase
   5-formyltetrahydrofolate(2-) + L-glutamate <=> H+ + N-Formyl-L-glutamate + 5,6,7,8-Tetrahydrofolate  (cytosol)
   Genes: ECMP0215661_RS26975 or WP_001300269.1 or WP_000004473.1 or ECMP0215661_RS01640

8. TetrahydrofolateL-glutamate gamma-ligase (ADP-forming), EC 6.3.2.17
   ATP + L-glutamate + 5,6,7,8-Tetrahydrofolate => ADP + H+ + phosphate + Tetrahydrofolyl-[Glu](2)  (cytosol)
   Genes: 1116138.3.3133_11_19.peg

9. Glutamate formiminotransferase (EC 2.1.2.5) @ Glutamate formyltransferase
   5-Formiminotetrahydrofolate + L-glutamate <=> N-Formimidoyl-L-glutamate + H+ + 5,6,7,8-Tetrahydrofolate  (cytosol)
   Genes: ECMP0215661_RS01640 or ECMP0215661_RS26975 or WP_000004473.1 or WP_001300269.1

10. Glycine Cleavage System, EC 2.1.2.10
   Glycine + NAD+ + 5,6,7,8-Tetrahydrofolate => CO2 + 5,10-Methylenetetrahydrofolate + NADH + Ammonium  (cytosol)
   Genes: ECMP0215661_RS08020 or WP_001028614.1

11. methylenetetrahydrofolate reductase NADPH2, EC 1.5.1.20
   5-Methyltetrahydrofolate + NADP+ <=> 2 H+ + 5,10-Methylenetetrahydrofolate + NADPH  (cytosol)
   Genes: ECMP0215661_RS00680 or WP_000007523.1

12. Methylenetetrahydrofolate Dehydrogenase (NADP), EC 1.5.1.5
   5,10-Methylenetetrahydrofolate + NADP+ <=> 5,10-Methenyltetrahydrofolate + NADPH  (cytosol)
   Genes: ECMP0215661_RS18160 and ECMP0215661_RS18160

13. aminomethyltransferase
   5-formyltetrahydrofolate(2-) + H+ <=> H2O + 5,10-Methenyltetrahydrofolate  (cytosol)
   Genes: ECMP0215661_RS08020 or WP_001028614.1

14. Methenyltetrahydrofolate Cyclohydrolase, EC 3.5.4.9
   H2O + 5,10-Methenyltetrahydrofolate <=> 10-Formyltetrahydrofolate + H+  (cytosol)
   Genes: ECMP0215661_RS18160 and ECMP0215661_RS18160

15. Folylpolyglutamate Synthetase (10Fthf), EC 6.3.2.17
   10-Formyltetrahydrofolate + ATP + 4 L-glutamate => 10-formyltetrahydrofolate-[Glu](5) + ADP + 3 H2O + H+ + phosphate  (cytosol)
   Genes: ECMP0215661_RS08820 and ECMP0215661_RS08820

16. formyltetrahydrofolate deformylase, EC 3.5.1.10
   10-Formyltetrahydrofolate + H2O => Formate + H+ + 5,6,7,8-Tetrahydrofolate  (cytosol)
   Genes: WP_000555849.1 or ECMP0215661_RS14555

17. rxn03005
   N2-Formyl-N1-(5-phospho-D-ribosyl)glycinamide + 2 H+ + 5,6,7,8-Tetrahydrofolate <=> N1-(5-Phospho-D-ribosyl)glycinamide + H2O + 5,10-Methenyltetrahydrofolate  (cytosol)
   Genes: ECMP0215661_RS08020 or WP_001028614.1

18. dihydropteroate synthase, EC 2.5.1.15
   2-Amino-4-hydroxy-6-hydroxymethyl-7,8-dihydropteridine diphosphate + 4-Aminobenzoate => Dihydropteroate + Diphosphate  (cytosol)
   Genes: 1116138.3.4105.peg

19. alkaline phosphatase (Dihydroneopterin), EC 3.1.3.1
   7,8-dihydroneopterin 3-triphosphate(4-) + 3 H2O => Dihydroneopterin + 2 H+ + 3 phosphate  (cytosol)
   Genes: WP_001351635.1 or ECMP0215661_RS18865

20. dihydroneopterin aldolase, EC 4.1.2.25
   Dihydroneopterin => 2-Amino-4-hydroxy-6-hydroxymethyl-7,8-dihydropteridine + glycolaldehyde  (cytosol)
   Genes: 1116138.3.3978_7.peg

21. 2-amino-4-hydroxy-6-hydroxymethyldihydropteridine diphosphokinase, EC 2.7.6.3
   2-Amino-4-hydroxy-6-hydroxymethyl-7,8-dihydropteridine + ATP => 2-Amino-4-hydroxy-6-hydroxymethyl-7,8-dihydropteridine diphosphate + AMP + H+  (cytosol)
   Genes: 1116138.3.576.peg

22. Meso-diaminopimelate D-dehydrogenase, EC 1.4.1.16
   meso-2,6-Diaminoheptanedioate + H2O + NADP+ <=> H+ + L-2-Amino-6-oxopimelate + NADPH + Ammonium  (cytosol)
   Genes: 1116138.3.3715.peg

23. Dihydroneopterin triphosphate pyrophosphatase, EC 3.6.1.-
   7,8-dihydroneopterin 3-triphosphate(4-) + H2O => Dihydroneopterin monophosphate + H+ + Diphosphate  (cytosol)

24. Dihydroneopterin monophosphate dephosphorylase, EC 3.6.1.-
   Dihydroneopterin monophosphate + H2O => Dihydroneopterin + phosphate  (cytosol)

25. 5-Formethyltetrahydrofolate Cyclo-Ligase, EC 6.3.3.2
   5-formyltetrahydrofolate(2-) + ATP => ADP + 5,10-Methenyltetrahydrofolate + phosphate  (cytosol)
   Genes: WP_001416800.1 or ECMP0215661_RS05950

26. GTP 7, 8-8, 9-Dihydrolase, EC 3.5.4.16
   GTP + H2O => Formamidopyrimidine nucleoside triphosphate  (cytosol)
   Genes: ECMP0215661_RS09635 or (ECMP0215661_RS02240 or WP_001065718.1)

27. Formamidopyrimidine Nucleoside Triphosphate 7, 8-8, 9-Dihydrolase, EC 3.5.4.16
   Formamidopyrimidine nucleoside triphosphate + H2O => 2,5-Diaminopyrimidine nucleoside triphosphate + Formate + H+  (cytosol)
   Genes: ECMP0215661_RS09635 or (WP_001065718.1 or ECMP0215661_RS02240)

28. GTP 7, 8-8, 9-Dihydrolase, EC 3.5.4.16
   2,5-Diaminopyrimidine nucleoside triphosphate => 2,5-Diamino-6-(5-triphosphoryl-3,4-trihydroxy-2-oxopentyl)- amino-4-oxopyrimidine  (cytosol)
   Genes: ECMP0215661_RS09635 or (ECMP0215661_RS02240 or WP_001065718.1)

29. 2-Amino-4-Hydroxy-6- (Erythro-1, 2, 3-Trihydroxypropyl) Dihydropteridine Triphosphate 7, 8-8, 9-Dihydrolase, EC 3.5.4.16
   7,8-dihydroneopterin 3-triphosphate(4-) + H2O => 2,5-Diamino-6-(5-triphosphoryl-3,4-trihydroxy-2-oxopentyl)- amino-4-oxopyrimidine  (cytosol)
   Genes: ECMP0215661_RS09635 or (ECMP0215661_RS02240 or WP_001065718.1)

Subsystem: Folate metabolism